Membrane Lipid Metabolism in Bacteroides finegoldii DSM 17565
Subsystem of Bacteroides finegoldii DSM 17565 (cgj-tang/MAMBO_MCMC_run), a genome-scale metabolic model of Bacteroides finegoldii DSM 17565. It holds 4 reactions and 6 genes.
The model file names no subsystems; reactions are grouped by the subsystem or pathway that their identifiers have in BiGG, VMH, KEGG or MetaCyc, so a group may be only a fragment of its pathway.

reaction | equation | compartment | EC | gene rule | PMID
acetyl-CoA carboxylase | Acetyl-CoA + ATP + Bicarbonate => ADP + proton + Malonyl-CoA + hydrogenphosphate | cytosol | 6.4.1.2 | 0000000.0.peg.1395 or 0000000.0.peg.3755 | -
Malonyl-CoA-ACP transacylase | acyl carrier protein + Malonyl-CoA <=> Coenzyme A + Malonyl-[acyl-carrier protein] | cytosol | 2.3.1.85 | 0000000.0.peg.375 | -
beta-ketoacyl-ACP synthase | Acetyl-ACP + proton + Malonyl-[acyl-carrier protein] => acyl carrier protein + Acetoacetyl-ACP + carbon dioxide | cytosol | 2.3.1.41 | (0000000.0.peg.2033 and 0000000.0.peg.3131) or (0000000.0.peg.3131 and 0000000.0.peg.3749) | -
Acetyl-CoA ACP transacylase | acyl carrier protein + Acetyl-CoA <=> Acetyl-ACP + Coenzyme A | cytosol | 2.3.1.38 | (0000000.0.peg.2033 and 0000000.0.peg.3131) or (0000000.0.peg.3131 and 0000000.0.peg.3749) | -

Genes: 0000000.0.peg.1395, 0000000.0.peg.3755, 0000000.0.peg.2033, 0000000.0.peg.3131, 0000000.0.peg.3749, 0000000.0.peg.375